Nicotinate and nicotinamide metabolism in Escherichia coli
Subsystem of Escherichia_coli_MODEL (pavan-kumar-s/community_modelling), a genome-scale metabolic model of Escherichia coli. It holds 18 reactions and 24 genes.
The model file names no subsystems; reactions are grouped by the subsystem or pathway that their identifiers have in BiGG, VMH, KEGG or MetaCyc, so a group may be only a fragment of its pathway.

- NAD + NADPH → NADH + NADP in the cytosol. NADPH:NAD+ oxidoreductase (B-specific) (EC 1.6.1.3, 1.6.1.2, 1.6.1.1), encoded by Escherichia_coli.CDS.166 or Escherichia_coli.CDS.2633 or Escherichia_coli.CDS.166 or Escherichia_coli.CDS.165.
- ATP + NAD ⇌ NADP + ADP + H+ in the cytosol. ATP:NAD+ 2'-phosphotransferase (EC 2.7.1.23), encoded by Escherichia_coli.CDS.1205 and Escherichia_coli.CDS.1206.
- H2O + NAD → AMP + 2 H+ + Nicotinamide ribonucleotide in the cytosol. NAD+ phosphohydrolase (EC 3.6.1.9, 3.6.1.22), encoded by Escherichia_coli.CDS.2661.
- H2O + Nicotinamide ribonucleotide → Phosphate + N-Ribosylnicotinamide in the cytosol. Nicotinamide ribonucleotide phosphohydrolase (EC 3.1.3.5), encoded by Escherichia_coli.CDS.2737 or (Escherichia_coli.CDS.2610 and Escherichia_coli.CDS.2608 and Escherichia_coli.CDS.2607 and Escherichia_coli.CDS.3605) or Escherichia_coli.CDS.1307.
- Phosphate + N-Ribosylnicotinamide ⇌ H+ + Nicotinamide + Ribose 1-phosphate in the cytosol. N-Ribosylnicotinamide:orthophosphate ribosyltransferase (EC 2.4.2.1), encoded by Escherichia_coli.CDS.3116.
- H2O + Nicotinamide → NH3 + Niacin in the cytosol. Nicotinamide amidohydrolase (EC 3.5.1.19, 3.5.1.4), encoded by Escherichia_coli.CDS.330.
- H2O + ATP + PRPP + Niacin → ADP + Phosphate + PPi + H+ + Nicotinate ribonucleotide in the cytosol. nicotinic acid mononucleotide pyrophosphorylase (EC 6.3.4.21, 2.4.2.11), encoded by Escherichia_coli.CDS.3886.
- H2O + Nicotinate ribonucleotide → Phosphate + Nicotinate D-ribonucleoside in the cytosol. Nicotinate D-ribonucleotide phosphohydrolase (EC 3.1.3.5), encoded by Escherichia_coli.CDS.1307 or (Escherichia_coli.CDS.2610 and Escherichia_coli.CDS.2608 and Escherichia_coli.CDS.2607 and Escherichia_coli.CDS.3605) or (Escherichia_coli.CDS.2419 and Escherichia_coli.CDS.1093 and Escherichia_coli.CDS.1307).
- Phosphate + Nicotinate D-ribonucleoside ⇌ H+ + Niacin + Ribose 1-phosphate in the cytosol. Nicotinate D-ribonucleoside:orthophosphate ribosyltransferase (EC 2.4.2.1), encoded by Escherichia_coli.CDS.3116.
- PPi + Nicotinate ribonucleotide ⇌ PRPP + Niacin in the cytosol. Nicotinate D-ribonucleotide:diphosphate phosphoribosyltransferase (EC 2.4.2.11), encoded by Escherichia_coli.CDS.3886.
- H+ + PRPP + Quinolinate → CO2 + PPi + Nicotinate ribonucleotide in the cytosol. Nicotinate-nucleotide:pyrophosphate phosphoribosyltransferase (carboxylating) (EC 2.4.2.19), encoded by Escherichia_coli.CDS.3248.
- H2O + Nicotinamide ribonucleotide ⇌ NH3 + Nicotinate ribonucleotide in the cytosol. Nicotinamide-D-ribonucleotide amidohydrolase (EC 3.5.1.42), encoded by Escherichia_coli.CDS.1255.
- ATP + Nicotinate ribonucleotide ⇌ PPi + Deamido-NAD in the cytosol. ATP:nicotinamide-nucleotide adenylyltransferase (EC 2.7.7.18, 2.7.7.1), encoded by Escherichia_coli.CDS.3734.
- ATP + NH3 + Deamido-NAD → NAD + PPi + AMP + 2 H+ in the cytosol. deamido-NAD+:ammonia ligase (AMP-forming) (EC 6.3.1.5, 6.3.5.1), encoded by Escherichia_coli.CDS.302.
- ATP + N-Ribosylnicotinamide → ADP + H+ + Nicotinamide ribonucleotide in the cytosol. ATP:N-ribosylnicotinamide 5'-phosphotransferase (EC 2.7.1.22), encoded by Escherichia_coli.CDS.3122.
- ATP + Nicotinamide ribonucleotide → NAD + PPi in the cytosol. ATP:nicotinamide-nucleotide adenylyltransferase (EC 2.7.7.18, 2.7.7.1), encoded by Escherichia_coli.CDS.3122 or Escherichia_coli.CDS.3734.
- O2 + L-Aspartate → H2O2 + H+ + Iminoaspartate in the cytosol. L-aspartate:oxygen oxidoreductase (EC 1.4.3.16), encoded by Escherichia_coli.CDS.1165.
- Glycerone-phosphate + Iminoaspartate → 2 H2O + Phosphate + Quinolinate in the cytosol. glycerone phosphate:iminosuccinate alkyltransferase (cyclizing) (EC 2.5.1.72), encoded by Escherichia_coli.CDS.4421.

Genes: Escherichia_coli.CDS.166, Escherichia_coli.CDS.2633, Escherichia_coli.CDS.165, Escherichia_coli.CDS.1205, Escherichia_coli.CDS.1206, Escherichia_coli.CDS.4421, Escherichia_coli.CDS.1307, Escherichia_coli.CDS.2610, Escherichia_coli.CDS.2608, Escherichia_coli.CDS.2607, Escherichia_coli.CDS.3605, Escherichia_coli.CDS.2419, Escherichia_coli.CDS.1093, Escherichia_coli.CDS.2737, Escherichia_coli.CDS.1255, Escherichia_coli.CDS.3248, Escherichia_coli.CDS.330, Escherichia_coli.CDS.3734, Escherichia_coli.CDS.3116, Escherichia_coli.CDS.3122, Escherichia_coli.CDS.3886, Escherichia_coli.CDS.2661, Escherichia_coli.CDS.1165, Escherichia_coli.CDS.302